KBase model GCF_000758725.1: Transport, Inner Membrane
Organism: Paenibacillus odorifer
42 reactions and 104 genes.
The model file names no subsystems; reactions are grouped by the subsystem or pathway that their identifiers have in BiGG, VMH, KEGG or MetaCyc, so a group may be only a fragment of its pathway.

1. D-galactose transport via ABC system (rxn05162_c0)
   H2O [cytosol] + ATP [cytosol] + Galactose [extracellular space] -> ADP [cytosol] + Phosphate [cytosol] + H+ [cytosol] + Galactose [cytosol]
   Genes: PODO_RS19730 and PODO_RS19735 and mglC

2. D-glucosamine transport via PEP:Pyr PTS (rxn05569_c0)
   Phosphoenolpyruvate [cytosol] + GLUM [extracellular space] <-> Pyruvate [cytosol] + D-Glucosamine phosphate [cytosol]
   Genes: ptsP and ptsP and PODO_RS07990

3. D-fructose transport via PEP:Pyr PTS (rxn05560_c0)
   Phosphoenolpyruvate [cytosol] + D-Fructose [extracellular space] <-> Pyruvate [cytosol] + D-fructose-1-phosphate [cytosol]
   Genes: ptsP and ptsP and PODO_RS21405 and PODO_RS07990

4. mannitol transport via PEP:Pyr PTS (rxn05617_c0)
   Phosphoenolpyruvate [cytosol] + D-Mannitol [extracellular space] <-> Pyruvate [cytosol] + D-mannitol-1-phosphate [cytosol]
   Genes: ptsP and ptsP and PODO_RS07990

5. maltose transport via PEP:Pyr PTS (rxn05607_c0)
   Phosphoenolpyruvate [cytosol] + Maltose [extracellular space] <-> Pyruvate [cytosol] + maltose-6-phosphate [cytosol]
   Genes: ptsP and ptsP and PODO_RS07990

6. sucrose transport via PEP:Pyr PTS (rxn05655_c0)
   Phosphoenolpyruvate [cytosol] + Sucrose [extracellular space] <-> Pyruvate [cytosol] + 6-Phosphosucrose [cytosol]
   Genes: ptsP and ptsP and PODO_RS07990

7. Galactitol transport via PEP:Pyr PTS (rxn05567_c0)
   Phosphoenolpyruvate [cytosol] + Dulcose [extracellular space] <-> Pyruvate [cytosol] + Galactitol 1-phosphate [cytosol]
   Genes: ptsP and ptsP and PODO_RS07990

8. N-Acetyl-D-glucosamine transport via PEP:Pyr PTS (rxn05485_c0)
   Phosphoenolpyruvate [cytosol] + N-Acetyl-D-glucosamine [extracellular space] <-> Pyruvate [cytosol] + N-Acetyl-D-glucosamine 6-phosphate [cytosol]
   Genes: nagE and PODO_RS11820 and ptsP and PODO_RS07990 and ptsP

9. arbutin transport via PEP:Pyr PTS (rxn05501_c0)
   Phosphoenolpyruvate [cytosol] + Ursin [extracellular space] <-> Pyruvate [cytosol] + Arbutin-6P [cytosol]
   Genes: PODO_RS25510 and ptsP and PODO_RS07990 and ptsP and PODO_RS05285 and PODO_RS22115 and PODO_RS13220

10. D-sorbitol transport via PEP:Pyr PTS (rxn10184_c0)
   Phosphoenolpyruvate [cytosol] + Sorbitol [extracellular space] <-> Pyruvate [cytosol] + Sorbitol 6-phosphate [cytosol]
   Genes: ptsP and ptsP and PODO_RS07990

11. D-mannose transport via PEP:Pyr PTS (rxn05610_c0)
   Phosphoenolpyruvate [cytosol] + D-Mannose [extracellular space] <-> Pyruvate [cytosol] + D-mannose-6-phosphate [cytosol]
   Genes: ptsP and ptsP and PODO_RS07990

12. D-glucose transport via PEP:Pyr PTS (rxn05226_c0)
   D-Glucose [extracellular space] + Phosphoenolpyruvate [cytosol] <-> Pyruvate [cytosol] + D-glucose-6-phosphate [cytosol]
   Genes: ptsG or (ptsP and ptsP and ptsG and PODO_RS07990)

13. trehalose transport via PEP:Pyr PTS (rxn02005_c0)
   Phosphoenolpyruvate [cytosol] + TRHL [extracellular space] <-> Pyruvate [cytosol] + Trehalose 6-phosphate [cytosol]
   Genes: ptsP and ptsP and treP and PODO_RS07990

14. ATP phosphohydrolase (glycerol-3-phosphate-importing) (rxn05158_c0), EC 3.6.3.20, 7.6.2.j
   H2O [cytosol] + ATP [cytosol] + Glycerol-3-phosphate [extracellular space] -> ADP [cytosol] + Phosphate [cytosol] + H+ [cytosol] + Glycerol-3-phosphate [cytosol]
   Genes: PODO_RS01410

15. nonpolar-amino-acid-transporting ATPase (rxn05161_c0), EC 3.6.3.22
   H2O [cytosol] + ATP [cytosol] + L-Leucine [extracellular space] -> ADP [cytosol] + Phosphate [cytosol] + H+ [cytosol] + L-Leucine [cytosol]
   Genes: PODO_RS05510 or PODO_RS05515 or PODO_RS05500 or PODO_RS05505 or PODO_RS05495

16. arginine/ornithine antiporter (rxn10131_c0)
   L-Arginine [extracellular space] + Ornithine [cytosol] <-> L-Arginine [cytosol] + Ornithine [extracellular space]
   Genes: PODO_RS22175

17. nonpolar-amino-acid-transporting ATPase (rxn05219_c0), EC 3.6.3.22
   H2O [cytosol] + ATP [cytosol] + L-Methionine [extracellular space] -> ADP [cytosol] + Phosphate [cytosol] + L-Methionine [cytosol] + H+ [cytosol]
   Genes: PODO_RS25020 and PODO_RS18380 and PODO_RS25655 and PODO_RS25660 and PODO_RS06930 and PODO_RS18390 and PODO_RS25025 and PODO_RS06935

18. ethanesulfonate transport via ABC system (rxn05552_c0)
   H2O [cytosol] + ATP [cytosol] + ethanesulfonate [extracellular space] -> ADP [cytosol] + Phosphate [cytosol] + H+ [cytosol] + ethanesulfonate [cytosol]
   Genes: PODO_RS26230 and PODO_RS20895 and PODO_RS01470 and PODO_RS26250 and PODO_RS20890 and PODO_RS26255 and PODO_RS26245 and PODO_RS20885 and PODO_RS20880

19. ATP phosphohydrolase (taurine-importing) (rxn05172_c0), EC 3.6.3.36, 3.A.1.17.-
   H2O [cytosol] + ATP [cytosol] + Taurine [extracellular space] -> ADP [cytosol] + Phosphate [cytosol] + H+ [cytosol] + Taurine [cytosol]
   Genes: PODO_RS20895 and PODO_RS26230 and PODO_RS01470 and PODO_RS26250 and PODO_RS20890 and PODO_RS26255 and PODO_RS26245 and PODO_RS20885 and PODO_RS20880

20. spermidine transport via ABC system (rxn05175_c0), EC 3.6.3.31
   H2O [cytosol] + ATP [cytosol] + Spermidine [extracellular space] -> ADP [cytosol] + Phosphate [cytosol] + H+ [cytosol] + Spermidine [cytosol]
   Genes: PODO_RS28515 and PODO_RS28520 and PODO_RS28530 and PODO_RS28525 and PODO_RS26570

21. D-methionine transport via ABC system (rxn05183_c0), EC 7.4.2.j
   H2O [cytosol] + ATP [cytosol] + D-Methionine [extracellular space] -> ADP [cytosol] + Phosphate [cytosol] + H+ [cytosol] + D-Methionine [cytosol]
   Genes: PODO_RS25020 and PODO_RS18380 and PODO_RS25660 and PODO_RS25655 and PODO_RS06930 and PODO_RS18390 and PODO_RS25025 and PODO_RS06935

22. putrescine transport via ABC system (rxn05163_c0), EC 3.6.3.31
   H2O [cytosol] + ATP [cytosol] + Putrescine [extracellular space] -> ADP [cytosol] + Phosphate [cytosol] + H+ [cytosol] + Putrescine [cytosol]
   Genes: PODO_RS28515 and PODO_RS28530 and PODO_RS28520 and PODO_RS28525 and PODO_RS26570

23. L-arabinose transport via ABC system (rxn05173_c0)
   H2O [cytosol] + ATP [cytosol] + L-Arabinose [extracellular space] -> ADP [cytosol] + Phosphate [cytosol] + H+ [cytosol] + L-Arabinose [cytosol]
   Genes: (PODO_RS21170 and PODO_RS25330 and PODO_RS10585 and PODO_RS07200 and PODO_RS04235 and PODO_RS10580 and PODO_RS01250 and PODO_RS03895 and PODO_RS07190 and PODO_RS01245 and PODO_RS05135 and PODO_RS29235 and PODO_RS14975 and PODO_RS04230 and PODO_RS09330 and PODO_RS03905 and PODO_RS08310 and PODO_RS04240 and PODO_RS04130 and PODO_RS08300 and PODO_RS10575 and PODO_RS21160 and PODO_RS21165 and PODO_RS05125 and PODO_RS05130 and PODO_RS07195 and PODO_RS03900 and PODO_RS14980) or PODO_RS00725 or PODO_RS06530

24. ATP phosphohydrolase (disaccharide-importing) (rxn05608_c0), EC 3.6.3.18
   H2O [cytosol] + ATP [cytosol] + Amylotriose [extracellular space] -> ADP [cytosol] + Phosphate [cytosol] + H+ [cytosol] + Amylotriose [cytosol]
   Genes: PODO_RS08950 and PODO_RS08465 and PODO_RS29350 and PODO_RS25960 and PODO_RS25970 and PODO_RS21225 and PODO_RS17400 and PODO_RS08460 and PODO_RS25965 and PODO_RS08470

25. ATP phosphohydrolase (polar-amino-acid-importing) (rxn05152_c0), EC 3.6.3.21
   H2O [cytosol] + ATP [cytosol] + L-Aspartate [extracellular space] -> ADP [cytosol] + Phosphate [cytosol] + L-Aspartate [cytosol] + H+ [cytosol]
   Genes: PODO_RS21740

26. Maltose-ABC transport (rxn05170_c0), EC 3.6.3.18, 3.6.3.19, 3.A.1.1.-
   H2O [cytosol] + ATP [cytosol] + Maltose [extracellular space] -> ADP [cytosol] + Phosphate [cytosol] + H+ [cytosol] + Maltose [cytosol]
   Genes: (PODO_RS21170 and PODO_RS10585 and PODO_RS25330 and PODO_RS07200 and PODO_RS04235 and PODO_RS10580 and PODO_RS01250 and PODO_RS03895 and PODO_RS07190 and PODO_RS01245 and PODO_RS05135 and PODO_RS29235 and PODO_RS14975 and PODO_RS04230 and PODO_RS09330 and PODO_RS03905 and PODO_RS04240 and PODO_RS08310 and PODO_RS04130 and PODO_RS08300 and PODO_RS10575 and PODO_RS21160 and PODO_RS21165 and PODO_RS05125 and PODO_RS05130 and PODO_RS07195 and PODO_RS03900 and PODO_RS14980) or PODO_RS00725 or (PODO_RS12170 and PODO_RS12165 and PODO_RS06985 and PODO_RS12160 and PODO_RS02770) or (PODO_RS08950 and PODO_RS08465 and PODO_RS29350 and PODO_RS25960 and PODO_RS25970 and PODO_RS21225 and PODO_RS17400 and PODO_RS08460 and PODO_RS25965 and PODO_RS08470)

27. ATP phosphohydrolase (polar-amino-acid-importing) (rxn05146_c0), EC 3.6.3.21
   H2O [cytosol] + ATP [cytosol] + L-Glutamate [extracellular space] -> ADP [cytosol] + Phosphate [cytosol] + L-Glutamate [cytosol] + H+ [cytosol]
   Genes: PODO_RS21740

28. Isethionate transport via ABC system (rxn05594_c0)
   H2O [cytosol] + ATP [cytosol] + Isethionate [extracellular space] -> ADP [cytosol] + Phosphate [cytosol] + H+ [cytosol] + Isethionate [cytosol]
   Genes: PODO_RS26230 and PODO_RS20895 and PODO_RS01470 and PODO_RS26250 and PODO_RS20890 and PODO_RS26255 and PODO_RS26245 and PODO_RS20885 and PODO_RS20880

29. butanesulfonate transport via ABC system (rxn05512_c0)
   H2O [cytosol] + ATP [cytosol] + butanesulfonate [extracellular space] -> ADP [cytosol] + Phosphate [cytosol] + H+ [cytosol] + butanesulfonate [cytosol]
   Genes: PODO_RS20895 and PODO_RS26230 and PODO_RS01470 and PODO_RS26250 and PODO_RS20890 and PODO_RS26255 and PODO_RS26245 and PODO_RS20885 and PODO_RS20880

30. Glycine betaine transport via ABC system (rxn05181_c0), EC 3.A.1.12.-
   H2O [cytosol] + ATP [cytosol] + BET [extracellular space] -> ADP [cytosol] + Phosphate [cytosol] + H+ [cytosol] + BET [cytosol]
   Genes: (PODO_RS25290 and PODO_RS25280 and PODO_RS25285) or PODO_RS25290

31. formate transport in via proton symport (rxn05559_c0)
   Formate [extracellular space] + H+ [extracellular space] <-> Formate [cytosol] + H+ [cytosol]
   Genes: PODO_RS28140

32. manganese transport in via proton symport (rxn05618_c0), EC 2.A.55.-.-
   Mn2+ [extracellular space] + H+ [extracellular space] -> Mn2+ [cytosol] + H+ [cytosol]
   Genes: PODO_RS26290

33. monosaccharide-transporting ATPase (rxn05160_c0), EC 3.6.3.17
   H2O [cytosol] + ATP [cytosol] + D-Ribose [extracellular space] -> ADP [cytosol] + Phosphate [cytosol] + H+ [cytosol] + D-Ribose [cytosol]
   Genes: PODO_RS19035 and PODO_RS25685 and rbsD and PODO_RS19030 and PODO_RS15855 and PODO_RS25690 and PODO_RS15850 and rbsB

34. Crotono-betaine ABC transport (rxn05192_c0)
   H2O [cytosol] + ATP [cytosol] + crotonobetaine [extracellular space] -> ADP [cytosol] + Phosphate [cytosol] + H+ [cytosol] + crotonobetaine [cytosol]
   Genes: PODO_RS25290 and PODO_RS25280 and PODO_RS25285

35. sulfoacetate transport via ABC system (rxn05656_c0)
   H2O [cytosol] + ATP [cytosol] + Sulfoacetate [extracellular space] -> ADP [cytosol] + Phosphate [cytosol] + H+ [cytosol] + Sulfoacetate [cytosol]
   Genes: PODO_RS26230 and PODO_RS20895 and PODO_RS01470 and PODO_RS26250 and PODO_RS20890 and PODO_RS26255 and PODO_RS26245 and PODO_RS20885 and PODO_RS20880

36. maltohexaose transport via ABC system (rxn10174_c0)
   H2O [cytosol] + ATP [cytosol] + Maltohexaose [extracellular space] -> ADP [cytosol] + Phosphate [cytosol] + H+ [cytosol] + Maltohexaose [cytosol]
   Genes: (PODO_RS08950 and PODO_RS25965 and PODO_RS08465 and PODO_RS21225) or (PODO_RS25960 and PODO_RS08470) or (PODO_RS17400 and PODO_RS29350 and PODO_RS08460 and PODO_RS25970)

37. nonpolar-amino-acid-transporting ATPase (rxn05179_c0), EC 3.6.3.22
   H2O [cytosol] + ATP [cytosol] + L-Isoleucine [extracellular space] -> ADP [cytosol] + Phosphate [cytosol] + H+ [cytosol] + L-Isoleucine [cytosol]
   Genes: PODO_RS05510 or PODO_RS05515 or PODO_RS05500 or PODO_RS05505 or PODO_RS05495

38. methanesulfonate transport via ABC system (rxn05621_c0)
   H2O [cytosol] + ATP [cytosol] + methanesulfonate [extracellular space] -> ADP [cytosol] + Phosphate [cytosol] + H+ [cytosol] + methanesulfonate [cytosol]
   Genes: PODO_RS26230 and PODO_RS20895 and PODO_RS01470 and PODO_RS26250 and PODO_RS20890 and PODO_RS26255 and PODO_RS26245 and PODO_RS20885 and PODO_RS20880

39. ATP phosphohydrolase (polar-amino-acid-importing) (rxn05155_c0), EC 3.6.3.21, 7.4.2.1
   H2O [cytosol] + ATP [cytosol] + L-Glutamine [extracellular space] -> ADP [cytosol] + Phosphate [cytosol] + L-Glutamine [cytosol] + H+ [cytosol]
   Genes: PODO_RS21745

40. nonpolar-amino-acid-transporting ATPase (rxn05168_c0), EC 3.6.3.22
   H2O [cytosol] + ATP [cytosol] + L-Valine [extracellular space] -> ADP [cytosol] + Phosphate [cytosol] + H+ [cytosol] + L-Valine [cytosol]
   Genes: PODO_RS05510 or PODO_RS05515 or PODO_RS05500 or PODO_RS05505 or PODO_RS05495

41. thiamine transport via ABC system (rxn05177_c0), EC 7.6.2.p
   H2O [cytosol] + ATP [cytosol] + Thiamin [extracellular space] -> ADP [cytosol] + Phosphate [cytosol] + H+ [cytosol] + Thiamin [cytosol]
   Genes: PODO_RS01490

42. D-Glucose-ABC transport (rxn05147_c0), EC 7.5.2.-
   H2O [cytosol] + ATP [cytosol] + D-Glucose [extracellular space] -> ADP [cytosol] + Phosphate [cytosol] + D-Glucose [cytosol] + H+ [cytosol]
   Genes: (PODO_RS21170 and PODO_RS25330 and PODO_RS10585 and PODO_RS07200 and PODO_RS04235 and PODO_RS10580 and PODO_RS01250 and PODO_RS03895 and PODO_RS07190 and PODO_RS01245 and PODO_RS05135 and PODO_RS29235 and PODO_RS14975 and PODO_RS04230 and PODO_RS09330 and PODO_RS03905 and PODO_RS04240 and PODO_RS08310 and PODO_RS04130 and PODO_RS08300 and PODO_RS10575 and PODO_RS21160 and PODO_RS21165 and PODO_RS05125 and PODO_RS05130 and PODO_RS07195 and PODO_RS03900 and PODO_RS14980) or PODO_RS00725